One subsystem of AGORA2 Achromobacter xylosoxidans NBRC 15126, a genome-scale metabolic model of Achromobacter xylosoxidans NBRC 15126, version 2.01: 46 reactions and 69 genes.

1. (R)-2,3-Dihydroxy-3-methylpentanoate:NADP+ oxidoreductase, EC 1.1.1.86
   (R)-2,3-Dihydroxy-3-methylpentanoate + NADP+ <-> (R)-3-Hydroxy-3-methyl-2-oxopentanoate + H+ + NADPH  (cytosol)
   Genes: g.208127.CDS.1143 or g.208127.CDS.1143

2. (S)-2-Aceto-2-hydroxybutanoate isomerase, EC 1.1.1.86, 5.4.99.3
   (S)-2-Aceto-2-hydroxybutanoate <-> (R)-3-Hydroxy-3-methyl-2-oxopentanoate  (cytosol)
   Genes: g.208127.CDS.1143 or g.208127.CDS.1143

3. 3-hydroxyisobutyryl-CoA hydrolase, EC 3.1.2.4
   (S)-3-Hydroxyisobutyryl-CoA + H2O -> 3-hydroxy-2-methylpropanoate + CoA + H+  (cytosol)
   Genes: g.208127.CDS.2024 or g.208127.CDS.2024

4. 3 hydroxyisobutyrate dehydrogenase, EC 1.1.1.31
   3-hydroxy-2-methylpropanoate + NAD+ -> 2-methyl-3-oxopropanoate + H+ + NADH  (cytosol)
   Genes: (g.208127.CDS.4509 or g.208127.CDS.2129 or g.208127.CDS.4622) or (g.208127.CDS.4618 or g.208127.CDS.383 or g.208127.CDS.4872 or g.208127.CDS.2978 or g.208127.CDS.3751 or g.208127.CDS.3993 or g.208127.CDS.2059 or g.208127.CDS.4781 or g.208127.CDS.4476) or (g.208127.CDS.4509 or g.208127.CDS.4622 or g.208127.CDS.2129)

5. methylmalonate-semialdehyde dehydrogenase, EC 1.2.1.27
   2-methyl-3-oxopropanoate + CoA + NAD+ -> CO2 + NADH + Propanoyl-CoA  (cytosol)
   Genes: g.208127.CDS.1544 or g.208127.CDS.5102

6. 3-hydroxyisobutyrate dehydrogenase, EC 1.1.1.31
   3-hydroxy-2-methylpropanoate + NAD+ -> H+ + (S)-Methylmalonate semialdehyde + NADH  (cytosol)

7. (S)-Methylmalonate semialdehyde:NAD+ oxidoreductase (CoA-propanoylating), EC 1.2.1.27
   CoA + (S)-Methylmalonate semialdehyde + NAD+ -> CO2 + NADH + Propanoyl-CoA  (cytosol)

8. 3-methylbutanoyl-CoA:enzyme N6-(dihydrolipoyl)lysine, EC 2.3.1.168
   dihydrolipoamide + Isovaleryl-CoA <-> S-(2-Methylbutanoyl)-dihydrolipoamide + CoA  (cytosol)
   Genes: g.208127.CDS.2427

9. (S)-2-methylbutanoyl-CoA:enzyme N6-(dihydrolipoyl)lysine S-(2-methylbutanoyl)transferase, EC 2.3.1.168
   2-methylbutanoyl-CoA(4-) + dihydrolipoamide <-> S-(2-Methylbutanoyl)-dihydrolipoamide + CoA  (cytosol)
   Genes: g.208127.CDS.2427

10. LPAMMBT2, EC 1.2.4.4
   2-Methyl-1-hydroxybutyl-TPP + lipoamide <-> S-(2-Methylbutanoyl)-dihydrolipoamide + Thiamine diphosphate  (cytosol)
   Genes: (g.208127.CDS.5528 or g.208127.CDS.2099) and (g.208127.CDS.2369 or g.208127.CDS.5528)

11. Branched-chain alpha-keto acid dehydrogenase, E1 component, beta subunit (EC 1.2.4.4)
   3-methyl-2-oxobutanoate + H+ + Thiamine diphosphate -> 2-Methyl-1-hydroxypropyl-TPP + CO2  (cytosol)
   Genes: (g.208127.CDS.5528 or g.208127.CDS.2099) and (g.208127.CDS.5528 or g.208127.CDS.2369)

12. LPAMMPT, EC 1.2.4.4
   2-Methyl-1-hydroxypropyl-TPP + lipoamide <-> S-(2-Methylpropanoyl)-dihydrolipoamide + Thiamine diphosphate  (cytosol)
   Genes: (g.208127.CDS.5528 or g.208127.CDS.2369) and (g.208127.CDS.2099 or g.208127.CDS.5528)

13. 2-methylpropanoyl-coa[c]:enzyme N6-(dihydrolipoyl)lysine, EC 2.3.1.168
   dihydrolipoamide + isobutyryl-CoA(4-) <-> S-(2-Methylpropanoyl)-dihydrolipoamide + CoA  (cytosol)
   Genes: g.208127.CDS.2427

14. 3 methyl 2 oxopentanoate decarboxylase, EC 1.2.4.4
   3-methyl-2-oxopentanoate + H+ + Thiamine diphosphate -> 2-Methyl-1-hydroxybutyl-TPP + CO2  (cytosol)
   Genes: (g.208127.CDS.5528 or g.208127.CDS.2369) and (g.208127.CDS.2099 or g.208127.CDS.5528)

15. 4-methyl-2-oxopentanoate decarboxylase, EC 1.2.4.4
   4-methyl-2-oxopentanoate + H+ + Thiamine diphosphate -> 3-Methyl-1-hydroxybutyl-TPP + CO2  (cytosol)
   Genes: (g.208127.CDS.5528 or g.208127.CDS.2369) and (g.208127.CDS.2099 or g.208127.CDS.5528)

16. LPAMMBT, EC 1.2.4.4
   3-Methyl-1-hydroxybutyl-TPP + lipoamide <-> S-(3-Methylbutanoyl)-dihydrolipoamide + Thiamine diphosphate  (cytosol)
   Genes: (g.208127.CDS.2099 or g.208127.CDS.5528) and (g.208127.CDS.5528 or g.208127.CDS.2369)

17. (S)-2-Aceto-2-hydroxybutanoate pyruvate-lyase (carboxylating), EC 2.2.1.6
   2-Oxobutanoate + Hydroxy ethyl Thiamin diphosphate <-> (S)-2-Aceto-2-hydroxybutanoate + Thiamine diphosphate  (cytosol)
   Genes: (g.208127.CDS.1086 or g.208127.CDS.3748 or g.208127.CDS.628) and g.208127.CDS.1055

18. pyruvatethiamin diphosphate acetaldehydetransferase, EC 2.2.1.6
   H+ + Pyruvate + Thiamine diphosphate -> CO2 + Hydroxy ethyl Thiamin diphosphate  (cytosol)
   Genes: ((g.208127.CDS.1086 or g.208127.CDS.628 or g.208127.CDS.3748) and g.208127.CDS.1055) or (g.208127.CDS.1519 or g.208127.CDS.2585 or g.208127.CDS.2630)

19. 2-Acetolactate pyruvate-lyase (carboxylating), EC 2.2.1.6
   (S)-2-Acetolactate + Thiamine diphosphate <-> Hydroxy ethyl Thiamin diphosphate + Pyruvate  (cytosol)
   Genes: g.208127.CDS.1055 and (g.208127.CDS.1086 or g.208127.CDS.628 or g.208127.CDS.3748)

20. Valine-pyruvate aminotransferase, reversible, EC 2.6.1.66
   Pyruvate + L-valine <-> 3-methyl-2-oxobutanoate + L-alanine  (cytosol)
   Genes: g.208127.CDS.5173

21. 3-methyl-2-oxobutanoate synthase, EC 2.3.3.13, 4.1.3.12
   3-Carboxy-3-hydroxy-4-methylpentanoate + CoA + H+ <-> 3-methyl-2-oxobutanoate + Acetyl-CoA + H2O  (cytosol)
   Genes: g.208127.CDS.620 or g.208127.CDS.5511

22. 2-oxoisovalerate dehydrogenase (acylating; 3-methyl-2-oxobutanoate), EC 1.2.1.25
   3-methyl-2-oxobutanoate + CoA + NAD+ -> CO2 + isobutyryl-CoA(4-) + NADH  (cytosol)

23. acyl-CoA dehydrogenase (Isobutiryl-CoA), EC 1.3.8.1
   2 isobutyryl-CoA(4-) + O2 -> 2 2-Methylprop-2-enoyl-CoA + 2 H2O  (cytosol)
   Genes: g.208127.CDS.453 or g.208127.CDS.1818 or g.208127.CDS.4695 or g.208127.CDS.131 or g.208127.CDS.4564 or g.208127.CDS.852 or g.208127.CDS.105 or g.208127.CDS.1952 or g.208127.CDS.1959 or g.208127.CDS.504

24. 2-Methylpropanoyl-coa[c]:(acceptor) 2,3-oxidoreductase, EC 1.3.8.1, 1.3.8.7, 1.3.99.12
   FAD + isobutyryl-CoA(4-) <-> 2-Methylprop-2-enoyl-CoA + FADH2  (cytosol)
   Genes: g.208127.CDS.2862 or g.208127.CDS.2919

25. Valine Transaminase, EC 2.6.1.42, 2.6.1.6
   2-Oxoglutarate + L-valine <-> 3-methyl-2-oxobutanoate + L-glutamate  (cytosol)
   Genes: g.208127.CDS.1573 or g.208127.CDS.1763

26. Isoleucine Transaminase, EC 2.6.1.42
   2-Oxoglutarate + L-isoleucine <-> 3-methyl-2-oxopentanoate + L-glutamate  (cytosol)
   Genes: g.208127.CDS.1763 or g.208127.CDS.1573

27. 2-oxoisovalerate dehydrogenase (acylating; 3-methyl-2-oxopentanoate), EC 1.2.1.25
   3-methyl-2-oxopentanoate + CoA + NAD+ -> 2-methylbutanoyl-CoA(4-) + CO2 + NADH  (cytosol)

28. (S)-2-methylbutanoyl-coa[c]:acceptor 2,3-oxidoreductase, EC 1.3.8.1, 1.3.8.7, 1.3.99.12
   2-methylbutanoyl-CoA(4-) + FAD <-> 2-methylcrotonoyl-CoA(4-) + FADH2  (cytosol)
   Genes: g.208127.CDS.2862 or g.208127.CDS.2919

29. (S)-2-methylbutanoyl-CoA:oxygen 2,3-oxidoreductase, EC 1.3.8.1
   2 2-methylbutanoyl-CoA(4-) + O2 -> 2 2-methylcrotonoyl-CoA(4-) + 2 H2O  (cytosol)
   Genes: (g.208127.CDS.4066 or g.208127.CDS.3663 or g.208127.CDS.5311) or (g.208127.CDS.4695 or g.208127.CDS.453 or g.208127.CDS.1818 or g.208127.CDS.504 or g.208127.CDS.131 or g.208127.CDS.1959 or g.208127.CDS.105 or g.208127.CDS.4564 or g.208127.CDS.852 or g.208127.CDS.1952)

30. Leucine Transaminase, EC 2.6.1.42, 2.6.1.6, 2.6.1.67
   2-Oxoglutarate + L-leucine <-> 4-methyl-2-oxopentanoate + L-glutamate  (cytosol)
   Genes: g.208127.CDS.1573 or g.208127.CDS.1763

31. Lipoamide synthase, EC 1.2.4.1
   S-Acetyldihydrolipoamide + Thiamine diphosphate -> Hydroxy ethyl Thiamin diphosphate + lipoamide  (cytosol)
   Genes: g.208127.CDS.2585 or g.208127.CDS.2630 or g.208127.CDS.1519

32. 3-Methylbutanoyl-CoA:(acceptor) 2,3-oxidoreductase, EC 1.3.8.4
   FAD + Isovaleryl-CoA <-> 3-methylbut-2-enoyl-CoA(4-) + FADH2  (cytosol)
   Genes: g.208127.CDS.453

33. Methylcrotonyl-CoA carboxylase, EC 6.4.1.4
   3-methylbut-2-enoyl-CoA(4-) + ATP + Bicarbonate <-> trans-3-methylglutaconyl-CoA(5-) + ADP + H+ + phosphate  (cytosol)
   Genes: (g.208127.CDS.4747 or g.208127.CDS.826) or (unknown gene and (g.208127.CDS.4434 or g.208127.CDS.13))

34. (S)-3-Hydroxy-3-methylglutaryl-CoA hydro-lyase, EC 4.2.1.18
   Hydroxymethylglutaryl-CoA <-> trans-3-methylglutaconyl-CoA(5-) + H2O  (cytosol)
   Genes: (g.208127.CDS.4801 or g.208127.CDS.2603) or (g.208127.CDS.4801 or g.208127.CDS.2603)

35. dihydroxy-acid dehydratase (2,3-dihydroxy-3-methylbutanoate), EC 4.2.1.9
   (R)-2,3-Dihydroxy-3-methylbutanoate -> 3-methyl-2-oxobutanoate + H2O  (cytosol)
   Genes: g.208127.CDS.634 or g.208127.CDS.3729 or g.208127.CDS.5465 or g.208127.CDS.2319

36. Dihydroxy-acid dehydratase (2,3-dihydroxy-3-methylpentanoate), EC 4.2.1.9
   (R)-2,3-Dihydroxy-3-methylpentanoate -> 3-methyl-2-oxopentanoate + H2O  (cytosol)
   Genes: g.208127.CDS.2319 or g.208127.CDS.5465 or g.208127.CDS.3729 or g.208127.CDS.634

37. 3-isopropylmalate dehydrogenase (EC 1.1.1.85)
   3-Carboxy-2-hydroxy-4-methylpentanoate + NAD+ <-> 3-Carboxy-4-methyl-2-oxopentanoate + H+ + NADH  (cytosol)
   Genes: g.208127.CDS.2882 or g.208127.CDS.2882

38. 2-Oxo-4-methyl-3-carboxypentanoate decarboxylation, EC 1.1.1.85
   3-Carboxy-4-methyl-2-oxopentanoate + H+ -> 4-methyl-2-oxopentanoate + CO2  (cytosol)
   Genes: g.208127.CDS.2882

39. 3-isopropylmalate dehydratase, EC 4.2.1.33
   3-Carboxy-2-hydroxy-4-methylpentanoate <-> 2-Isopropylmaleate + H2O  (cytosol)
   Genes: (g.208127.CDS.5607 or g.208127.CDS.2768) or (g.208127.CDS.5808 or g.208127.CDS.2691) or ((g.208127.CDS.5808 or g.208127.CDS.2691) and (g.208127.CDS.5607 or g.208127.CDS.2768))

40. 2-isopropylmalate hydratase, EC 4.2.1.33
   2-Isopropylmaleate + H2O <-> 3-Carboxy-3-hydroxy-4-methylpentanoate  (cytosol)
   Genes: (g.208127.CDS.2768 or g.208127.CDS.5607) or (g.208127.CDS.2691 or g.208127.CDS.5808) or ((g.208127.CDS.2768 or g.208127.CDS.5607) and (g.208127.CDS.2691 or g.208127.CDS.5808))

41. ketol-acid reductoisomerase (2,3-dihydroxy-3-methylbutanoate), EC 1.1.1.86
   (R)-2,3-Dihydroxy-3-methylbutanoate + NADP+ <-> (S)-2-Acetolactate + H+ + NADPH  (cytosol)
   Genes: g.208127.CDS.1143 or g.208127.CDS.1143

42. (S)-2-Acetolactate isomerase, EC 5.4.99.3, 1.1.1.86
   (S)-2-Acetolactate <-> 2-Oxo-3-hydroxyisovalerate  (cytosol)
   Genes: g.208127.CDS.1143

43. ketol-acid reductoisomerase (2,3-dihydroxy-3-methylbutanoate), EC 1.1.1.86
   (R)-2,3-Dihydroxy-3-methylbutanoate + NADP+ <-> 2-Oxo-3-hydroxyisovalerate + H+ + NADPH  (cytosol)
   Genes: g.208127.CDS.1143 or g.208127.CDS.1143

44. 2-Methylacetyl-CoA thiolase, EC 2.3.1.16
   2-methylacetoacetyl-CoA(4-) + CoA -> Acetyl-CoA + Propanoyl-CoA  (cytosol)
   Genes: g.208127.CDS.3327 or g.208127.CDS.3956 or g.208127.CDS.4503 or g.208127.CDS.4699 or g.208127.CDS.2601 or g.208127.CDS.3618 or g.208127.CDS.4861

45. methylmalonate-semialdehyde dehydrogenase (malonic semialdehyde), EC 1.2.1.27
   CoA + 3-oxopropanoate + NAD+ -> Acetyl-CoA + CO2 + NADH  (cytosol)
   Genes: g.208127.CDS.5102 or g.208127.CDS.1544

46. 3-oxoacid CoA-transferase (Succinyl-CoA: acetoacetate), EC 2.8.3.5
   Acetoacetate + Succinyl-CoA -> Acetoacetyl-CoA + Succinate  (cytosol)

Subsystem: Valine, leucine, and isoleucine metabolism